AGORA2 Enterococcus faecium HM1071: Exchange/demand reaction
Organism: Enterococcus faecium HM1071
163 reactions and 113 genes.

- ATP + H2O -> ADP + H+ + phosphate in the cytosol. Demand for ATP, Cytosolic, no gene assigned. MetaNetX MNXR892.
- -> DNA replication in the cytosol. DNA replication, encoded by SIC_RS13115 and SIC_RS07925 and SIC_RS11770 and SIC_RS13140 and SIC_RS11765 and SIC_RS05800 and SIC_RS05850 and SIC_RS07910 and SIC_RS11515 and SIC_RS05975 and SIC_RS07940 and SIC_RS06045 and SIC_RS05310 and (SIC_RS17500 or SIC_RS09860 or SIC_RS12075) and SIC_RS07915 and unknown gene and SIC_RS08405 and unknown gene and SIC_RS06040 and SIC_RS07930 and SIC_RS14480 and SIC_RS05795 and SIC_RS06080.
- -> Protein biosynthesis in the cytosol. Protein biosynthesis, encoded by SIC_RS11750 and SIC_RS14640 and SIC_RS04870 and SIC_RS09020 and SIC_RS08545 and SIC_RS09905 and SIC_RS08225 and SIC_RS15255 and SIC_RS12985 and SIC_RS05130 and SIC_RS12140 and SIC_RS09835 and SIC_RS14335 and SIC_RS13200 and SIC_RS08210 and SIC_RS05140 and SIC_RS08300 and SIC_RS07935 and SIC_RS08250 and SIC_RS08155 and SIC_RS14360 and SIC_RS05135 and SIC_RS03810 and SIC_RS16070 and SIC_RS11760 and SIC_RS15480 and SIC_RS08235 and (SIC_RS12265 or SIC_RS15430) and SIC_RS08230 and SIC_RS11755 and SIC_RS08215 and SIC_RS14470 and SIC_RS07945 and SIC_RS08260 and SIC_RS14850 and SIC_RS08270 and SIC_RS06645 and SIC_RS08180 and SIC_RS12810 and SIC_RS15475 and SIC_RS10355 and unknown gene and SIC_RS05305 and SIC_RS12995 and SIC_RS08240 and SIC_RS15250 and SIC_RS12115 and SIC_RS08175 and SIC_RS08205 and SIC_RS06650 and SIC_RS07955 and SIC_RS08200 and SIC_RS07735 and SIC_RS08220 and SIC_RS08345 and SIC_RS08315 and SIC_RS07905 and SIC_RS08195 and SIC_RS17150 and SIC_RS14650 and SIC_RS08185 and SIC_RS09025 and SIC_RS08305 and SIC_RS14845 and SIC_RS15470 and SIC_RS08295 and SIC_RS08275 and SIC_RS08190 and SIC_RS11260 and SIC_RS07835 and SIC_RS08255 and (SIC_RS08245 or SIC_RS08810) and SIC_RS06700 and SIC_RS11285 and SIC_RS08690 and SIC_RS08265 and SIC_RS08160.
- -> RNA transcription in the cytosol. RNA transcription, encoded by unknown gene and SIC_RS15600 and SIC_RS11265 and SIC_RS07900 and SIC_RS12065 and unknown gene and SIC_RS08400 and SIC_RS14930 and SIC_RS08310 and SIC_RS05945 and SIC_RS06075 and (SIC_RS16630 or SIC_RS14935) and SIC_RS15595.
Boundary reactions, cytosol, leaves the system: 2-(Hydroxymethyl)phenol; 4-Hydroxy-benzyl alcohol; 5-deoxyribose; Hydroquinone; Sodium; teichuronic acid (GlcA + GalNac, 45 repeating unit).
Boundary reactions, cytosol, both ways: 4,5-dihydroxy-2,3-pentanedione; Produced biomass; Peptidoglycan polymer (n-1 subunits).
Boundary reactions, extracellular space, both ways: 1,2-Diacyl-sn-glycerol (dioctadecanoyl, n-C18:0); 1,5-Diaminopentane; 2-Oxobutanoate; L-dopa; 4-Aminobutanoate; 4-Amino-5-hydroxymethyl-2-methylpyrimidine; 7-Aminoclonazepam; chenodeoxycholate; Acetate; Acetaldehyde; N-acetyl-D-glucosamine; (R)-Acetoin; Adenosine; Adenosylcobalamin; D-alanine; L-alanine; L-alanyl-L-aspartate; L-alanyl-L-glutamine; L-alanyl-L-glutamate; L-alanylglycine; L-alanyl-L-histidine; L-alanyl-L-leucine; L-alanyl-L-threonine; 7-Amino Nitrozepam; L-arabinose; Arabinotriose; Arbutin; L-arginine; Arsenobetaine; Biotin; calcium(2+); Cadmium; cellobiose; L-cysteinylglycine; Chloramphenicol; Choline; Cholate; Choline sulfate; Chloride; Carbon dioxide; Co2+; L-Carnitine; crotonobetaine; Cu2+; Clonazepam; Gemcitabine; 2,2-Difluorodeoxyuridine; glycochenodeoxycholate; 1,4-Dihydroxy-2-naphthoate; Dopamine; 2-deoxy-D-ribose; Ethanol; Fe2+; Fe3+; Ferrichrome; Folate; Formate; D-Fructose; D-Galactose; galactitol; D-Glucosamine; gamma-butyrobetaine; glycocholate; D-glucose; L-glutamine; L-glutamate; Glycine; Glycyl-L-asparagine; Glycyl-L-aspartate; glycine betaine; Glycerol; Gly-Cys; Glycyl-L-glutamine; Glycyl-L-glutamate; Glycylleucine; Glycyl-L-methionine; Glycylphenylalanine; Glycylproline; Glycyl-L-tyrosine; proton; Water; Hg2+; L-histidine; Hypoxanthine; L-isoleucine; potassium; Kestose (2 fru, 1 glc inulin-type fructo-oligosaccharide); Kestopentaose (4 fru, 1 glc inulin-type fructo-oligosaccharide); Kestotetraose (3 fru, 1 glc inulin-type fructo-oligosaccharide); D-lactate; L-lactate; Lactulose; Lactose; L-leucine; L-lysine; Maltose; Maltohexaose; maltotriose; D-Mannose; mannotriose (beta-1,4); D-Methionine; L-methionine; L-methionyl-L-alanine; L-methionine-R-sulfoxide; L-Methionine Sulfoxide; magnesium; Mn2+; D-Mannitol; Menaquinone 7; Menaquinone 8; Sodium; Nicotinate; Nitrosochloramphenicol; Ammonium; Nitrite; Nitrazepam, Benzalin, Neozepam; O2; Ornithine; Lead; Protoheme; hydrogenphosphate; (R)-Pantothenate; L-proline; Putrescine; Ubiquinone-8; D-ribose; Riboflavin; Salicin; D-glucitol; D-serine; L-serine; Siroheme; sulfate; Spermidine; Succinate; Sucrose; Taurine; taurocholate; taurochenodeoxycholate; Thiamin; L-threonine; Trehalose; L-tryptophan; Tyramine; L-tyrosine; uracil; L-valine; Xanthine; aldehydo-D-xylose; Zinc.